One subsystem of Path2Models BMID000000142086, a genome-scale metabolic model of Micavibrio aeruginosavorus EPB: 3 reactions and 2 genes.
The model assigns no subsystems; reactions are grouped by the KEGG pathway of their KEGG reaction, so a group may be only a fragment of its pathway. Arrows are two-way because the pipeline did not curate directions.

1. L-Phenylalanine:2-oxoglutarate aminotransferase, EC 2.6.1.1, 2.6.1.24, 2.6.1.42, 2.6.1.5, 2.6.1.57, 2.6.1.58, 2.6.1.60, 2.6.1.7, 2.6.1.9
   2-oxoglutarate + L-phenylalanine <=> keto-phenylpyruvate + L-glutamate  (intracellular)
   Genes: A11S_1528

2. L-phenylalanine:pyruvate aminotransferase, EC 2.6.1.58
   pyruvate + L-phenylalanine <=> keto-phenylpyruvate + L-alanine zwitterion  (intracellular)
   Genes: A11S_1528

3. putrescine:putrescine 4-aminobutyltransferase (ammonia-forming), EC 2.5.1.44
   NH4(+) + sym-homospermidinium(3+) <=> 2 putrescine  (intracellular)
   Genes: A11S_454

Genes: A11S_1528, A11S_454

Subsystem: Tropane, piperidine and pyridine alkaloid biosynthesis